One subsystem of AGORA2 Bacillus wiedmannii MM3, a genome-scale metabolic model of Bacillus wiedmannii MM3, version 2.01: 18 reactions and 30 genes.

1. L-aspartate oxidase, EC 1.4.3.16
   L-aspartate + H2O + O2 -> Hydrogen peroxide + Ammonium + Oxaloacetate  (cytosol)
   Genes: BCERE0006_RS20905 or WP_001138555.1

2. L-aspartate oxidase, EC 1.4.3.16
   L-aspartate + Fumarate -> H+ + Iminoaspartate + Succinate  (cytosol)

3. quinolinate synthase, EC 4.1.99.-
   Dihydroxyacetone phosphate + Iminoaspartate -> 2 H2O + phosphate + quinolinate(2-)  (cytosol)
   Genes: 526971.3.5127.peg

4. Nicotinate-Nucleotide Diphosphorylase (Carboxylating), EC 2.4.2.19
   2 H+ + 5-Phospho-alpha-D-ribose 1-diphosphate + quinolinate(2-) -> CO2 + Nicotinate D-ribonucleotide + Diphosphate  (cytosol)
   Genes: 526971.3.5128.peg

5. Nicotinate-Nucleotide Adenylyltransferase, EC 2.7.7.1, 2.7.7.18
   ATP + H+ + Nicotinate D-ribonucleotide -> Deamino-NAD+ + Diphosphate  (cytosol)
   Genes: 526971.3.5018.peg

6. NAD synthase (nh3), EC 6.3.1.5, 6.3.5.1
   ATP + Deamino-NAD+ + Ammonium -> AMP + H+ + NAD+ + Diphosphate  (cytosol)
   Genes: 526971.3.2528.peg

7. Nicotinate-nucleotide dimethylbenzimidazole phosphoribosyltransferase, EC 2.4.2.21
   5,6-Dimethylbenzimidazole + Nicotinate D-ribonucleotide -> N1-(5-Phospho-alpha-D-ribosyl)-5,6-dimethylbenzimidazole + H+ + Nicotinate  (cytosol)

8. NAPRTase, EC 2.4.2.11
   H+ + Nicotinate + 5-Phospho-alpha-D-ribose 1-diphosphate -> Nicotinate D-ribonucleotide + Diphosphate  (cytosol)
   Genes: WP_000222888.1 or WP_000658380.1 or BCERE0006_RS02700 or BCERE0006_RS21560

9. Nicotinate D-Ribonucleotide Phosphohydrolase, EC 3.1.3.-, 3.1.3.5
   H2O + Nicotinate D-ribonucleotide -> Nicotinate D-ribonucleoside + phosphate  (cytosol)
   Genes: BCERE0006_RS14440 or BCERE0006_RS19310

10. nucleotide phosphatase, EC 2.4.2.1
   H+ + Nicotinate + alpha-D-Ribose 1-phosphate <-> Nicotinate D-ribonucleoside + phosphate  (cytosol)
   Genes: (BCERE0006_RS06735 or BCERE0006_RS19240 or BCERE0006_RS23875) or (WP_001078444.1 or WP_000110707.1)

11. Nicotinamide-D-Ribonucleotide Amidohydrolase, EC 3.5.1.42
   H2O + NMN <-> Ammonium + Nicotinate D-ribonucleotide  (cytosol)
   Genes: BCERE0006_RS12435 or BCERE0006_RS15445 or WP_000407059.1 or WP_000768707.1 or BCERE0006_RS13905 or WP_000346262.1

12. L-aspartate oxidase, EC 1.4.3.16
   L-aspartate + O2 -> Hydrogen peroxide + H+ + Iminoaspartate  (cytosol)
   Genes: 526971.3.5129.peg

13. NAD Kinase, EC 2.7.1.23
   ATP + NAD+ -> ADP + H+ + NADP+  (cytosol)
   Genes: BCERE0006_RS06635

14. NAD kinase (dTTP), EC 2.7.1.23
   dTTP + NAD+ -> dTDP + H+ + NADP+  (cytosol)
   Genes: BCERE0006_RS06635

15. nicotinamide-nucleotide adenylyltransferase, EC 2.7.7.1, 2.7.7.18
   ATP + H+ + NMN -> NAD+ + Diphosphate  (cytosol)
   Genes: BCERE0006_RS20115 or BCERE0006_RS20430

16. NMN phosphatase, EC 3.1.3.2
   ADP + H+ + NMN -> ATP + N-Ribosylnicotinamide  (cytosol)
   Genes: BCERE0006_RS09630 or BCERE0006_RS17830

17. Purine-Nucleoside Phosphorylase, EC 2.4.2.-, 2.4.2.1
   phosphate + N-Ribosylnicotinamide <-> H+ + Nicotinamide + alpha-D-Ribose 1-phosphate  (cytosol)
   Genes: (BCERE0006_RS19240 or BCERE0006_RS06735 or BCERE0006_RS23875) or BCERE0006_RS19240 or (WP_001078444.1 or WP_000110707.1)

18. nicotinamidase, EC 3.5.1.19
   H2O + Nicotinamide -> Nicotinate + Ammonium  (cytosol)
   Genes: BCERE0006_RS10405

Genes: BCERE0006_RS20905, WP_001138555.1, 526971.3.5129.peg, BCERE0006_RS06635, 526971.3.2528.peg, WP_000222888.1, WP_000658380.1, BCERE0006_RS02700, BCERE0006_RS21560, BCERE0006_RS20115, BCERE0006_RS20430, BCERE0006_RS09630, BCERE0006_RS17830, BCERE0006_RS10405, 526971.3.5018.peg, 526971.3.5128.peg, BCERE0006_RS06735, BCERE0006_RS19240, BCERE0006_RS23875, WP_001078444.1, WP_000110707.1, BCERE0006_RS14440, BCERE0006_RS19310, 526971.3.5127.peg, BCERE0006_RS12435, BCERE0006_RS15445, WP_000407059.1, WP_000768707.1, BCERE0006_RS13905, WP_000346262.1

Subsystem: NAD metabolism